Pantothenate and CoA biosynthesis in an organism or community that the file does not name
Subsystem of HOT1A3_DRAM_genome_annotated_KO_2023_05_03_10_00_30_gapfill_model_SEED_model (wosnat/HOT1A3-model), a genome-scale metabolic model of an organism or community that the file does not name. It holds 15 reactions and 15 genes.
The model file names no subsystems; reactions are grouped by the subsystem or pathway that their identifiers have in BiGG, VMH, KEGG or MetaCyc, so a group may be only a fragment of its pathway.

1. pyruvate pyruvate acetaldehydetransferase decarboxylating (rxn00003_c0), EC 2.2.1.6
   CO2 + ALCTT <-> 2 Pyruvate + H+  (cytosol_0)
   Genes: ACZ81_RS02230 or ACZ81_RS02225 or ACZ81_RS18265

2. ATP:pantothenate 4'-phosphotransferase (rxn12510_c0), EC 2.7.1.33
   ATP + PAN -> ADP + H+ + 4-phosphopantothenate  (cytosol_0)
   Genes: ACZ81_RS16960

3. 4 Phosphopantothenate L cysteine ligase (rxn09177_c0), EC 6.3.2.5
   CTP + L-Cysteine + 4-phosphopantothenate -> PPi + CMP + 2 H+ + (R)-4'-Phosphopantothenoyl-L-cysteine  (cytosol_0)
   Genes: ACZ81_RS00235

4. N-[(R)-4'-Phosphopantothenoyl]-L-cysteine carboxy-lyase (rxn02341_c0), EC 4.1.1.36
   H+ + (R)-4'-Phosphopantothenoyl-L-cysteine -> CO2 + Phosphopantetheine  (cytosol_0)
   Genes: ACZ81_RS00235

5. ATP:pantetheine-4'-phosphate adenylyltransferase (rxn02175_c0), EC 2.7.7.3
   ATP + Phosphopantetheine -> PPi + Dephospho-CoA  (cytosol_0)
   Genes: ACZ81_RS00285

6. ATP:dephospho-CoA 3'-phosphotransferase (rxn00100_c0), EC 2.7.1.24
   ATP + Dephospho-CoA -> ADP + CoA + H+  (cytosol_0)
   Genes: ACZ81_RS14700

7. Dephospho-CoA nucleotidohydrolase (rxn02176_c0), EC 3.6.1.9
   H2O + Dephospho-CoA <-> AMP + 2 H+ + Phosphopantetheine  (cytosol_0)
   Genes: ACZ81_RS03565

8. ATP:pantothenate 4'-phosphotransferase (rxn03047_c0), EC 2.7.1.33
   ATP + N-Pantothenoylcysteine -> ADP + H+ + (R)-4'-Phosphopantothenoyl-L-cysteine  (cytosol_0)
   Genes: ACZ81_RS16960

9. Pantoate NADP plus 2 oxidoreductase (rxn01790_c0), EC 1.1.1.169
   NADP + Pantoate <-> NADPH + H+ + 2-Dehydropantoate  (cytosol_0)
   Genes: ACZ81_RS06505 or ACZ81_RS05815

10. 5 10 Methylenetetrahydrofolate 3 methyl 2 oxobutanoate hydroxymethyltransferase (rxn00912_c0), EC 2.1.2.11
   H2O + 3-Methyl-2-oxobutanoate + 5-10-Methylenetetrahydrofolate <-> Tetrahydrofolate + 2-Dehydropantoate  (cytosol_0)
   Genes: ACZ81_RS17825

11. ATP:pantothenate 4'-phosphotransferase (rxn02128_c0), EC 2.7.1.33, 2.7.1.34
   ATP + Pantetheine -> ADP + H+ + Phosphopantetheine  (cytosol_0)
   Genes: ACZ81_RS16960

12. 2,3-Dihydroxy-3-methylbutanoate:NADP+ oxidoreductase (isomerizing) (rxn02186_c0), EC 1.1.1.86
   NADPH + H+ + ALCTT <-> NADP + 2,3-Dihydroxy-isovalerate  (cytosol_0)
   Genes: ACZ81_RS19620

13. 2,3-Dihydroxy-3-methylbutanoate hydro-lyase (rxn00898_c0), EC 4.2.1.9
   2,3-Dihydroxy-isovalerate -> H2O + 3-Methyl-2-oxobutanoate  (cytosol_0)
   Genes: ACZ81_RS19600

14. [Acyl-carrier-protein] 4'-pantetheine-phosphohydrolase (rxn06022_c0), EC 3.1.4.14
   H2O + ACP -> 2 H+ + Phosphopantetheine + apo-ACP  (cytosol_0)
   Genes: ACZ81_RS12250

15. CoA:apo-[acyl-carrier-protein] pantetheinephosphotransferase (rxn06023_c0), EC 2.7.8.-, 2.7.8.7
   CoA + apo-ACP <-> Adenosine 3-5-bisphosphate + ACP  (cytosol_0)
   Genes: ACZ81_RS03550

Genes: ACZ81_RS00235, ACZ81_RS19600, ACZ81_RS14700, ACZ81_RS00285, ACZ81_RS12250, ACZ81_RS02230, ACZ81_RS02225, ACZ81_RS18265, ACZ81_RS03550, ACZ81_RS16960, ACZ81_RS03565, ACZ81_RS06505, ACZ81_RS05815, ACZ81_RS17825, ACZ81_RS19620